Mada106 (Talon-Jost/SynCom): L-lysine degradation I
Organism: an organism or community that the file does not name
8 reactions and 12 genes.

reaction | equation | compartment | EC | gene rule | PMID
L-lysine carboxy-lyase (cadaverine-forming) | H+ + L-Lysine => CO2 + Cadaverine | cytosol | 4.1.1.18 | gnl_DSMZ_unitig_0_quiver_consensus_116189_114885 | -
3-aminopropanal:NAD+ oxidoreductase | 2 H+ + NADH + beta-Alanine <=> H2O + NAD + 3-Aminopropanal | cytosol | 1.2.1.19, 1.5.1.35 | gnl_DSMZ_unitig_0_quiver_consensus_1021417_1022817 or gnl_DSMZ_unitig_0_quiver_consensus_1032980_1034398 or gnl_DSMZ_unitig_0_quiver_consensus_1567961_1566486 or gnl_DSMZ_unitig_0_quiver_consensus_2459042_2457567 or gnl_DSMZ_unitig_0_quiver_consensus_2879809_2881311 or gnl_DSMZ_unitig_0_quiver_consensus_3071914_3070475 | -
putrescine:2-oxoglutarate aminotransferase | 2-Oxoglutarate + Putrescine => L-Glutamate + 4-Aminobutanal | cytosol | 2.6.1.82 | gnl_DSMZ_unitig_0_quiver_consensus_1842114_1840978 | -
5-Aminopentanoate:2-oxoglutarate aminotransferase | 2-Oxoglutarate + 5-Aminopentanoate <=> L-Glutamate + 5-Oxopentanoate | cytosol | 2.6.1.48 | gnl_DSMZ_unitig_0_quiver_consensus_3014707_3013403 or gnl_DSMZ_unitig_0_quiver_consensus_3072071_3073279 | -
glutarate-semialdehyde:NAD+ oxidoreductase | H2O + NAD + 5-Oxopentanoate <=> 2 H+ + NADH + Glutarate | cytosol | 1.2.1.20 | gnl_DSMZ_unitig_0_quiver_consensus_1021417_1022817 or gnl_DSMZ_unitig_0_quiver_consensus_1032989_1034404 or gnl_DSMZ_unitig_0_quiver_consensus_1567961_1566486 or gnl_DSMZ_unitig_0_quiver_consensus_2459018_2457528 or gnl_DSMZ_unitig_0_quiver_consensus_2879809_2881311 or gnl_DSMZ_unitig_0_quiver_consensus_3071914_3070475 | -
4-aminobutanal:NAD+ 1-oxidoreductase | H2O + NAD + 4-Aminobutanal => 2 H+ + NADH + GABA | cytosol | 1.2.1.19, 1.5.1.35 | gnl_DSMZ_unitig_0_quiver_consensus_1021417_1022817 or gnl_DSMZ_unitig_0_quiver_consensus_1032980_1034398 or gnl_DSMZ_unitig_0_quiver_consensus_1567961_1566486 or gnl_DSMZ_unitig_0_quiver_consensus_2879809_2881311 or gnl_DSMZ_unitig_0_quiver_consensus_3071914_3070475 | -
rxn05118 | 4-Aminobutanal <=> H2O + 1-Pyrroline | cytosol | 2.6.1.82 | gnl_DSMZ_unitig_0_quiver_consensus_1842114_1840978 | -
1-pyrroline dehydrogenase | 2 H2O + NAD + 1-Pyrroline => 2 H+ + NADH + GABA | cytosol | 1.2.1.19, 1.5.1.35 | gnl_DSMZ_unitig_0_quiver_consensus_1021417_1022817 or gnl_DSMZ_unitig_0_quiver_consensus_1567961_1566486 or gnl_DSMZ_unitig_0_quiver_consensus_2879809_2881311 or gnl_DSMZ_unitig_0_quiver_consensus_3071914_3070475 | -